Pathway: Peptidoglycan biosynthesis - Novosphingobium sp. BL-52-GroH
KEGG pathway novb00550
Organism: Novosphingobium sp. BL-52-GroH (Prokaryotes > Bacteria > Alphaproteobacteria > Novosphingobium)
Genes are placed on KEGG's reference pathway by orthology. The organism may not use every step.
Only part of this genome's gene assignments is listed here.
Class: Metabolism > Glycan biosynthesis and metabolism

Peptidoglycan is a macromolecule made of long aminosugar strands cross-linked by short peptides. It forms the cell wall in bacteria surrounding the cytoplasmic membrane. The glycan strands are typically comprised of repeating N-acetylglucosamine (GlcNAc) and N-acetylmuramic acid (MurNAc) disaccharides. Each MurNAc is linked to a peptide of three to five amino acid residues. Disaccharide subunits are first assembled on the cytoplasmic side of the bacterial membrane on a polyisoprenoid anchor (lipid I and II). Polymerization of disaccharide subunits by transglycosylases and cross-linking of glycan strands by transpeptidases occur on the other side of the membrane. Bacterial cell wall biosynthesis inhibitors form a major class of antibiotics.

## Reactions
UDP-N-acetyl-alpha-D-glucosamine => UDP-N-acetyl-3-(1-carboxyvinyl)-D-glucosamine. Phosphoenolpyruvate + UDP-N-acetyl-alpha-D-glucosamine <=> UDP-N-acetyl-3-(1-carboxyvinyl)-D-glucosamine + Orthophosphate (R00660, EC 2.5.1.7). Catalysed by UDP-N-acetylglucosamine 1-carboxyvinyltransferase: murA (ACFFDA_22260).
UDP-N-acetylmuramoyl-L-alanine => UDP-N-acetylmuramoyl-L-alanyl-D-glutamate. ATP + UDP-N-acetylmuramoyl-L-alanine + D-Glutamate <=> ADP + Orthophosphate + UDP-N-acetylmuramoyl-L-alanyl-D-glutamate (R02783, EC 6.3.2.9). Catalysed by UDP-N-acetylmuramoylalanine--D-glutamate ligase: murD (ACFFDA_26845).
UDP-N-acetylmuramoyl-L-alanyl-gamma-D-glutamyl-L-lysine + D-Alanyl-D-alanine => UDPMurNAc(oyl-L-Ala-D-gamma-Glu-L-Lys-D-Ala-D-Ala). ATP + UDP-N-acetylmuramoyl-L-alanyl-gamma-D-glutamyl-L-lysine + D-Alanyl-D-alanine <=> ADP + Orthophosphate + UDPMurNAc(oyl-L-Ala-D-gamma-Glu-L-Lys-D-Ala-D-Ala) (R04573, EC 6.3.2.10). Catalysed by UDP-N-acetylmuramoyl-tripeptide--D-alanyl-D-alanine ligase: murF (ACFFDA_26835).
UDPMurNAc(oyl-L-Ala-D-gamma-Glu-L-Lys-D-Ala-D-Ala) + di-trans,poly-cis-Undecaprenyl phosphate => MurAc(oyl-L-Ala-D-gamma-Glu-L-Lys-D-Ala-D-Ala)-diphospho-undecaprenol. UDPMurNAc(oyl-L-Ala-D-gamma-Glu-L-Lys-D-Ala-D-Ala) + di-trans,poly-cis-Undecaprenyl phosphate <=> UMP + MurAc(oyl-L-Ala-D-gamma-Glu-L-Lys-D-Ala-D-Ala)-diphospho-undecaprenol (R05629, EC 2.7.8.13). Catalysed by phospho-N-acetylmuramoyl-pentapeptide-transferase: mraY (ACFFDA_26840).
MurAc(oyl-L-Ala-D-gamma-Glu-L-Lys-D-Ala-D-Ala)-diphospho-undecaprenol => Undecaprenyl-diphospho-N-acetylmuramoyl-(N-acetylglucosamine)-L-alanyl-gamma-D-glutamyl-L-lysyl-D-alanyl-D-alanine. MurAc(oyl-L-Ala-D-gamma-Glu-L-Lys-D-Ala-D-Ala)-diphospho-undecaprenol + UDP-N-acetyl-alpha-D-glucosamine <=> Undecaprenyl-diphospho-N-acetylmuramoyl-(N-acetylglucosamine)-L-alanyl-gamma-D-glutamyl-L-lysyl-D-alanyl-D-alanine + UDP (R05662, EC 2.4.1.227). Catalysed by UDP-N-acetylglucosamine--N-acetylmuramyl-(pentapeptide) pyrophosphoryl-undecaprenol N-acetylglucosamine transferase: murG (ACFFDA_26855).
UDP-N-acetylmuramoyl-L-alanyl-gamma-D-glutamyl-meso-2,6-diaminopimelate + D-Alanyl-D-alanine => UDP-N-acetylmuramoyl-L-alanyl-D-glutamyl-6-carboxy-L-lysyl-D-alanyl-D-alanine. ATP + UDP-N-acetylmuramoyl-L-alanyl-gamma-D-glutamyl-meso-2,6-diaminopimelate + D-Alanyl-D-alanine <=> ADP + Orthophosphate + UDP-N-acetylmuramoyl-L-alanyl-D-glutamyl-6-carboxy-L-lysyl-D-alanyl-D-alanine (R04617, EC 6.3.2.10). Catalysed by UDP-N-acetylmuramoyl-tripeptide--D-alanyl-D-alanine ligase: murF.
UDP-N-acetylmuramoyl-L-alanyl-D-glutamyl-6-carboxy-L-lysyl-D-alanyl-D-alanine + di-trans,poly-cis-Undecaprenyl phosphate => Undecaprenyl-diphospho-N-acetylmuramoyl-L-alanyl-D-glutamyl-meso-2,6-diaminopimeloyl-D-alanyl-D-alanine. UDP-N-acetylmuramoyl-L-alanyl-D-glutamyl-6-carboxy-L-lysyl-D-alanyl-D-alanine + di-trans,poly-cis-Undecaprenyl phosphate <=> UMP + Undecaprenyl-diphospho-N-acetylmuramoyl-L-alanyl-D-glutamyl-meso-2,6-diaminopimeloyl-D-alanyl-D-alanine (R05630, EC 2.7.8.13). Catalysed by phospho-N-acetylmuramoyl-pentapeptide-transferase: mraY.
Undecaprenyl-diphospho-N-acetylmuramoyl-L-alanyl-D-glutamyl-meso-2,6-diaminopimeloyl-D-alanyl-D-alanine => Undecaprenyl-diphospho-N-acetylmuramoyl-(N-acetylglucosamine)-L-alanyl-D-glutamyl-meso-2,6-diaminopimeloyl-D-alanyl-D-alanine. Undecaprenyl-diphospho-N-acetylmuramoyl-L-alanyl-D-glutamyl-meso-2,6-diaminopimeloyl-D-alanyl-D-alanine + UDP-N-acetyl-alpha-D-glucosamine <=> Undecaprenyl-diphospho-N-acetylmuramoyl-(N-acetylglucosamine)-L-alanyl-D-glutamyl-meso-2,6-diaminopimeloyl-D-alanyl-D-alanine + UDP (R05032, EC 2.4.1.227). Catalysed by UDP-N-acetylglucosamine--N-acetylmuramyl-(pentapeptide) pyrophosphoryl-undecaprenol N-acetylglucosamine transferase: murG.
D-Alanine <=> D-Alanyl-D-alanine. ATP + 2 D-Alanine <=> ADP + Orthophosphate + D-Alanyl-D-alanine (R01150, EC 6.3.2.4). Catalysed by D-alanine-D-alanine ligase: ACFFDA_26875.
trans,trans-Farnesyl diphosphate => di-trans,poly-cis-Undecaprenyl diphosphate. trans,trans-Farnesyl diphosphate + 8 Isopentenyl diphosphate <=> di-trans,poly-cis-Undecaprenyl diphosphate + 8 Diphosphate (R06447, EC 2.5.1.31). Catalysed by undecaprenyl diphosphate synthase: uppS (ACFFDA_16965).

## Other genes on the map
mtgA (ACFFDA_28390): peptidoglycan glycosyltransferase [K03814; EC 2.4.99.28]
mrdA (ACFFDA_13645): penicillin-binding protein 2 [K05515; EC 3.4.16.4]
rodA (ACFFDA_13640): peptidoglycan glycosyltransferase [K05837; EC 2.4.99.28]
